AGORA2 Escherichia coli TW10722: Vitamin B6 metabolism
Organism: Escherichia coli TW10722
13 reactions and 12 genes.

1. Erythrose 4-phosphate dehydrogenase (E4PD), EC 1.2.1.72
   D-Erythrose 4-phosphate + Water + Nicotinamide adenine dinucleotide <-> 4-Phospho-D-erythronate + 2 proton + Nicotinamide adenine dinucleotide - reduced  (cytosol)
   Genes: 913090.3.4333.peg
   MetaNetX MNXR1822

2. Erythronate 4-phosphate (4per) dehydrogenase (PERD), EC 1.1.1.290
   4-Phospho-D-erythronate + Nicotinamide adenine dinucleotide <-> proton + Nicotinamide adenine dinucleotide - reduced + 2-Oxo-3-hydroxy-4-phosphobutanoate  (cytosol)
   Genes: 913090.3.489_3.peg
   MetaNetX MNXR4160

3. O-Phospho-4-hydroxy-L-threonine:2-oxoglutarate aminotransferase (OHPBAT), EC 2.6.1.52
   L-glutamate + 2-Oxo-3-hydroxy-4-phosphobutanoate <-> 2-Oxoglutarate + O-Phospho-4-hydroxy-L-threonine  (cytosol)
   Genes: 913090.3.10.peg
   MetaNetX MNXR32039

4. 4-Hydroxy-L-threonine synthase (4HTHRS), EC 4.2.3.1
   Water + O-Phospho-4-hydroxy-L-threonine -> 4-Hydroxy-L-threonine + hydrogenphosphate  (cytosol)
   Genes: TW10722_RS0122030
   MetaNetX MNXR239

5. NAD-dependent threonine 4-phosphate dehydrogenase (PHTHRDH), EC 1.1.1.262
   Nicotinamide adenine dinucleotide + O-Phospho-4-hydroxy-L-threonine <-> 2-Amino-3-oxo-4-phosphonooxybutyrate + proton + Nicotinamide adenine dinucleotide - reduced  (cytosol)
   Genes: 913090.3.1965_6.peg
   MetaNetX MNXR85368

6. 4-hydroxythreonine-4-phosphate dehydrogenase (AMOPBHL), EC 1.1.1.262
   2-Amino-3-oxo-4-phosphonooxybutyrate + proton -> 3-Amino-2-oxopropyl phosphate + Carbon dioxide  (cytosol)
   MetaNetX MNXR85587

7. pyridoxine 5-phosphate synthase (PDX5PSYN), EC 2.6.99.2
   3-Amino-2-oxopropyl phosphate + 1-deoxy-D-xylulose 5-phosphate -> 2 Water + proton + Pyridoxine 5-phosphate + hydrogenphosphate  (cytosol)
   Genes: 913090.3.2834.peg
   MetaNetX MNXR8716

8. Pyridoxine 5-Phosphate Oxidase (PDX5PO), EC 1.4.3.5
   O2 + Pyridoxine 5-phosphate -> Hydrogen peroxide + Pyridoxal 5-phosphate  (cytosol)
   Genes: 913090.3.3323.peg
   MetaNetX MNXR4138

9. pyridoxine 5-phosphate oxidase (anaerboic (PDX5PO2), EC 1.4.3.5
   Nicotinamide adenine dinucleotide + Pyridoxine 5-phosphate -> proton + Nicotinamide adenine dinucleotide - reduced + Pyridoxal 5-phosphate  (cytosol)

10. Pyridoxamine Kinase (PYDAMK), EC 2.7.1.35
   ATP + Pyridoxamine -> ADP + proton + Pyridoxamine 5-phosphate  (cytosol)
   Genes: TW10722_RS0116525 or TW10722_RS0118915
   Rhea 25107; KEGG R02493; MetaNetX MNXR103357

11. Pyridoxamine 5-Phosphate Oxidase (PYAM5POr), EC 1.4.3.5
   Water + O2 + Pyridoxamine 5-phosphate -> Hydrogen peroxide + Ammonium + Pyridoxal 5-phosphate  (cytosol)
   Genes: TW10722_RS0116515
   MetaNetX MNXR84084

12. Pyridoxal Kinase (PYDXK), EC 2.7.1.35
   ATP + Pyridoxal -> ADP + proton + Pyridoxal 5-phosphate  (cytosol)
   Genes: 913090.3.3325_11.peg or 913090.3.3798_11.peg
   Rhea 10227; KEGG R00174; MetaNetX MNXR103361

13. Pyridoxine Kinase (PYDXNK), EC 2.7.1.35
   ATP + Pyridoxine -> ADP + proton + Pyridoxine 5-phosphate  (cytosol)
   Genes: TW10722_RS0118915 or TW10722_RS0116525
   Rhea 25111; KEGG R01909; MetaNetX MNXR103362

Genes: TW10722_RS0122030, 913090.3.4333.peg, 913090.3.10.peg, 913090.3.3323.peg, 913090.3.2834.peg, 913090.3.489_3.peg, 913090.3.1965_6.peg, TW10722_RS0116515, TW10722_RS0116525, TW10722_RS0118915, 913090.3.3325_11.peg, 913090.3.3798_11.peg